One subsystem of Lactobacillus plantarum strain CIF17A4 (Tjmoutinho/Lactobacillus), a genome-scale metabolic model of Lactiplantibacillus plantarum: 7 reactions and 6 genes.
The model file names no subsystems; reactions are grouped by the subsystem or pathway that their identifiers have in BiGG, VMH, KEGG or MetaCyc, so a group may be only a fragment of its pathway.

1. rxn04723, EC 1.2.1.-
   H2O + NAD + 3-Methylsalicylaldehyde <=> NADH + 2 H+ + 3-Methylsalicylate  (cytosol)
   Genes: 1590_._342_._peg_._2261

2. (2-naphthyl)methanol:NAD+ oxidoreductase, EC 1.1.1.1
   NAD + (2-Naphthyl)methanol <=> NADH + H+ + 2-Naphthaldehyde  (cytosol)
   Genes: 1590_._342_._peg_._1392 or 1590_._342_._peg_._2161 or 1590_._342_._peg_._2653 or 1590_._342_._peg_._285 or 1590_._342_._peg_._382

3. rxn04737, EC 1.2.1.-
   H2O + NAD + 2-Naphthaldehyde <=> NADH + 2 H+ + 2-Naphthoic acid  (cytosol)
   Genes: 1590_._342_._peg_._2261

4. salicylaldehyde:NAD+ oxidoreductase, EC 1.2.1.-, 1.2.1.65
   H2O + NAD + Salicylaldehyde <=> NADH + 2 H+ + SALC  (cytosol)
   Genes: 1590_._342_._peg_._2261

5. 1-hydroxymethylnaphthalene:NAD+ oxidoreductase, EC 1.1.1.1
   NAD + 1-Naphthalenemethanol <=> NADH + H+ + 1-Naphthaldehyde  (cytosol)
   Genes: 1590_._342_._peg_._1392 or 1590_._342_._peg_._2161 or 1590_._342_._peg_._2653 or 1590_._342_._peg_._285 or 1590_._342_._peg_._382

6. rxn04727, EC 1.2.1.-
   H2O + NAD + 1-Naphthaldehyde <=> NADH + 2 H+ + 1-Naphthoic acid  (cytosol)
   Genes: 1590_._342_._peg_._2261

7. rxn04744, EC 1.2.1.-
   H2O + NAD + 4-Hydroxymethylsalicylaldehyde <=> NADH + 2 H+ + 4-Hydroxymethylsalicylate  (cytosol)
   Genes: 1590_._342_._peg_._2261

Subsystem: Naphthalene degradation